A KEGG organism pathway
Organism: Pseudomonas sp. DTU12.3 (Prokaryotes > Bacteria > other Gammaproteobacteria > Pseudomonas)
Projected from a reference pathway through KEGG orthologs, so not all of it need apply to this organism.
Only part of this genome's gene assignments is listed here.

Genes:
rpoB (C2E19_26670): DNA-directed RNA polymerase subunit beta [K03043; EC 2.7.7.6]
rpoC (C2E19_26665): DNA-directed RNA polymerase subunit beta' [K03046; EC 2.7.7.6]

This pathway is RNA polymerase - Pseudomonas sp. DTU12.3.
KEGG pathway psdu03020
Class: Genetic Information Processing > Transcription
